GCA_023347275.1 (dienerlab/2026_strain_course): methyl ketone biosynthesis (engineered)
Organism: an organism or community that the file does not name
37 reactions and 2 genes.

1. (S)-3-Hydroxybutanoyl-CoA:NAD+ oxidoreductase (rxn01451_c0), EC 1.1.1.35
   NAD + (S)-3-Hydroxybutyryl-CoA <=> H+ + NADH + Acetoacetyl-CoA  (cytosol)
   Genes: CP094468_1_799
   KEGG R01975; MetaNetX MNXR100541

2. 3-Hydroxypropionyl-CoA hydro-lyase (rxn02181_c0), EC 4.2.1.116
   3-Hydroxypropanoyl-CoA <=> H2O + Acrylyl-CoA  (cytosol)
   KEGG R03045; MetaNetX MNXR100691

3. (S)-3-Hydroxydodecanoyl-CoA hydro-lyase (rxn02911_c0), EC 4.2.1.74
   (S)-3-Hydroxydodecanoyl-CoA <=> H2O + (2E)-Dodecenoyl-CoA  (cytosol)
   KEGG R04170; MetaNetX MNXR97890

4. (2S,3S)-3-Hydroxy-2-methylbutanoyl-CoA hydro-liase (rxn02934_c0), EC 4.2.1.150
   2-methyl-3-hydroxy-butyryl-CoA <=> H2O + Tiglyl-CoA  (cytosol)
   KEGG R04204; MetaNetX MNXR97894

5. (S)-3-Hydroxyisobutyryl-CoA hydro-lyase (rxn02949_c0), EC 4.2.1.150
   H2O + Methacrylyl-CoA <=> (S)-3-Hydroxyisobutyryl-CoA  (cytosol)
   MetaNetX MNXR97885

6. (S)-3-Hydroxyhexadecanoyl-CoA:NAD+ oxidoreductase (rxn03239_c0), EC 1.1.1.35
   NAD + (S)-3-Hydroxyhexadecanoyl-CoA <=> H+ + NADH + 3-Oxopalmitoyl-CoA  (cytosol)
   Genes: CP094468_1_799
   KEGG R04737; MetaNetX MNXR100548

7. (S)-3-Hydroxyhexadecanoyl-CoA hydro-lyase (rxn03240_c0), EC 4.2.1.74
   (S)-3-Hydroxyhexadecanoyl-CoA <=> H2O + (2E)-Hexadecenoyl-CoA  (cytosol)
   KEGG R04738; MetaNetX MNXR97892

8. (S)-3-Hydroxydodecanoyl-CoA:NAD+ oxidoreductase (rxn03242_c0), EC 1.1.1.35
   NAD + (S)-3-Hydroxydodecanoyl-CoA <=> H+ + NADH + 3-Oxododecanoyl-CoA  (cytosol)
   Genes: CP094468_1_799
   KEGG R04741; MetaNetX MNXR100546

9. (S)-Hydroxydecanoyl-CoA:NAD+ oxidoreductase (rxn03244_c0), EC 1.1.1.35
   NAD + (S)-Hydroxydecanoyl-CoA <=> H+ + NADH + 3-Oxodecanoyl-CoA  (cytosol)
   Genes: CP094468_1_799
   KEGG R04743; MetaNetX MNXR100545

10. (S)-Hydroxydecanoyl-CoA hydro-lyase (rxn03245_c0), EC 4.2.1.74
   (S)-Hydroxydecanoyl-CoA <=> H2O + (2E)-Decenoyl-CoA  (cytosol)
   KEGG R04744; MetaNetX MNXR97889

11. (S)-Hydroxyoctanoyl-CoA:NAD+ oxidoreductase (rxn03246_c0), EC 1.1.1.35
   NAD + (S)-Hydroxyoctanoyl-CoA <=> H+ + NADH + 3-Oxooctanoyl-CoA  (cytosol)
   Genes: CP094468_1_799
   KEGG R04745; MetaNetX MNXR100544

12. (S)-Hydroxyoctanoyl-CoA hydro-lyase (rxn03247_c0), EC 4.2.1.74
   (S)-Hydroxyoctanoyl-CoA <=> H2O + (2E)-Octenoyl-CoA  (cytosol)
   KEGG R04746; MetaNetX MNXR97888

13. (S)-Hydroxyhexanoyl-CoA:NAD+ oxidoreductase (rxn03249_c0), EC 1.1.1.35
   NAD + (S)-Hydroxyhexanoyl-CoA <=> H+ + NADH + 3-Oxohexanoyl-CoA  (cytosol)
   Genes: CP094468_1_799
   KEGG R04748; MetaNetX MNXR100543

14. (S)-Hydroxyhexanoyl-CoA hydro-lyase (rxn03250_c0), EC 4.2.1.74
   (S)-Hydroxyhexanoyl-CoA <=> H2O + (2E)-Hexenoyl-CoA  (cytosol)
   KEGG R04749; MetaNetX MNXR97886

15. 3alpha,7alpha,24-trihydroxy-5beta-cholestanoyl-CoA:NAD+ oxidoreductase (rxn03287_c0), EC 1.1.1.35
   NAD + 3alpha,7alpha,24-Trihydroxy-5beta-cholestanoyl-CoA <=> H+ + NADH + 3alpha,7alpha-Dihydroxy-5beta-24-oxocholestanoyl-CoA  (cytosol)
   Genes: CP094468_1_799
   KEGG R04810; MetaNetX MNXR109134

16. 3alpha,7alpha,12alpha,24-tetrahydroxy-5beta-cholestanoyl-CoA:NAD+ oxidoreductase (rxn03289_c0), EC 1.1.1.35
   NAD + 3alpha,7alpha,12alpha,24-Tetrahydroxy-5beta-cholestanoyl-CoA <=> H+ + NADH + 3alpha,7alpha,12alpha-Trihydroxy-5beta-24-oxocholestanoyl-CoA  (cytosol)
   Genes: CP094468_1_799
   KEGG R04812; MetaNetX MNXR109136

17. 3alpha,7alpha,12alpha,24-tetrahydroxy-5beta-cholestanoyl-CoA:NAD+ oxidoreductase (rxn15495_c0), EC 1.1.1.35
   NAD + (24R,25R)-3alpha,7alpha,12alpha,24-Tetrahydroxy-5beta-cholestan-26- oyl-CoA <=> H+ + NADH + 3alpha,7alpha,12alpha-Trihydroxy-5beta-24-oxocholestanoyl-CoA  (cytosol)
   Genes: CP094468_1_799

18. (3S)-3-Hydroxyacyl-CoA:NAD+ oxidoreductase (rxn03860_c0), EC 1.1.1.35
   NAD + (Hydroxymethylphenyl)succinyl-CoA <=> H+ + NADH + Benzoylsuccinyl-CoA  (cytosol)
   Genes: CP094468_1_799
   KEGG R05575; MetaNetX MNXR109693

19. (S)-3-hydroxyacyl-CoA:NAD+ oxidoreductase (rxn04750_c0), EC 1.1.1.35
   H+ + NADH + 3-Oxoadipyl-CoA => NAD + (3S)-3-Hydroxyadipyl-CoA  (cytosol)
   Genes: CP094468_1_799
   KEGG R06941; MetaNetX MNXR100555

20. (3S)-3-Hydroxyacyl-CoA:NAD+ oxidoreductase (rxn06037_c0), EC 1.1.1.35
   NAD + (S)-3-Hydroxyacyl-CoA <=> H+ + NADH + 3-Oxoacyl-CoA  (cytosol)
   Genes: CP094468_1_799
   KEGG R01778; MetaNetX MNXR100551

21. (3S)-3-Hydroxyacyl-CoA hydro-lyase (rxn06216_c0), EC 4.2.1.74
   (S)-3-Hydroxyacyl-CoA <=> H2O + trans-2-Enoyl-CoA  (cytosol)
   KEGG R02685; MetaNetX MNXR107667

22. (S)-3-Hydroxytetradecanoyl-CoA:NAD+ oxidoreductase (rxn06777_c0), EC 1.1.1.35
   H+ + NADH + 3-Oxotetradecanoyl-CoA => NAD + (S)-3-Hydroxytetradecanoyl-CoA  (cytosol)
   Genes: CP094468_1_799
   KEGG R04739; MetaNetX MNXR100547

23. (S)-3-Hydroxytetradecanoyl-CoA hydro-lyase (rxn03241_c0), EC 4.2.1.74
   (S)-3-Hydroxytetradecanoyl-CoA <=> H2O + (2E)-Tetradecenoyl-CoA  (cytosol)
   KEGG R04740; MetaNetX MNXR97891

24. rxn07679 (rxn07679_c0), EC 4.2.1.74
   3-Hydroxy-OPC8-CoA <=> H2O + trans-2-Enoyl-OPC8-CoA  (cytosol)
   KEGG R07889; MetaNetX MNXR111472

25. rxn07680 (rxn07680_c0), EC 1.1.1.35
   NAD + 3-Hydroxy-OPC8-CoA <=> H+ + NADH + 3-Oxo-OPC8-CoA  (cytosol)
   Genes: CP094468_1_799
   KEGG R07890; MetaNetX MNXR111473

26. rxn07683 (rxn07683_c0), EC 4.2.1.74
   3-Hydroxy-OPC6-CoA <=> H2O + trans-2-Enoyl-OPC6-CoA  (cytosol)
   KEGG R07893; MetaNetX MNXR111476

27. rxn07684 (rxn07684_c0), EC 1.1.1.35
   NAD + 3-Hydroxy-OPC6-CoA <=> H+ + NADH + 3-Oxo-OPC6-CoA  (cytosol)
   Genes: CP094468_1_799
   KEGG R07894; MetaNetX MNXR111477

28. rxn07687 (rxn07687_c0), EC 4.2.1.74
   3-Hydroxy-OPC4-CoA <=> H2O + trans-2-Enoyl-OPC4-CoA  (cytosol)
   KEGG R07897; MetaNetX MNXR111480

29. rxn07688 (rxn07688_c0), EC 1.1.1.35
   NAD + 3-Hydroxy-OPC4-CoA <=> H+ + NADH + 3-Oxo-OPC4-CoA  (cytosol)
   Genes: CP094468_1_799
   KEGG R07898; MetaNetX MNXR111481

30. 3-hydroxy-5-methylhex-4-enoyl-CoA:NAD+ oxidoreductase (rxn07883_c0), EC 1.1.1.35
   NAD + 3-Hydroxy-5-methylhex-4-enoyl-CoA <=> H+ + NADH + 5-Methyl-3-oxo-4-hexenoyl-CoA  (cytosol)
   Genes: CP094468_1_799
   KEGG R08094; MetaNetX MNXR111673

31. 3-hydroxyacyl-CoA dehydrogenase (3-oxooctadecanoyl-CoA) (rxn08700_c0), EC 1.1.1.35
   NAD + (S)-3-Hydroxyoctadecanoyl-CoA => H+ + NADH + 3-Oxostearoyl-CoA  (cytosol)
   Genes: CP094468_1_799

32. acyl-CoA oxidase (octadecanoyl-CoA), peroxisomal (rxn09475_c0), EC 1.3.3.6
   H+ + O2 + strcoa => H2O2 + (2E)-Octadecenoyl-CoA  (cytosol)
   Genes: CP094468_1_1838

33. acyl-CoA oxidase (hexadecanoyl-CoA), peroxisomal (rxn09476_c0), EC 1.3.3.6
   O2 + Palmitoyl-CoA => H2O2 + (2E)-Hexadecenoyl-CoA  (cytosol)
   Genes: CP094468_1_1838

34. acyl-CoA oxidase (rxn09477_c0), EC 1.3.3.6
   O2 + Myristoyl-CoA => H2O2 + (2E)-Tetradecenoyl-CoA  (cytosol)
   Genes: CP094468_1_1838

35. acyl-CoA oxidase (dodecanoyl-CoA), peroxisomal (rxn09478_c0), EC 1.3.3.6
   O2 + Lauroyl-CoA => H2O2 + (2E)-Dodecenoyl-CoA  (cytosol)
   Genes: CP094468_1_1838

36. acyl-CoA oxidase (decanoyl-CoA), peroxisomal (rxn09479_c0), EC 1.3.3.6
   O2 + Decanoyl-CoA => H2O2 + (2E)-Decenoyl-CoA  (cytosol)
   Genes: CP094468_1_1838

37. 3-Hydroxy-2-methylpropanoate:NAD+ oxidoreductase (rxn15510_c0), EC 1.1.1.35
   NAD + (2R)-3-hydroxy-2-methylpropanoate <=> H+ + NADH + (2S)-2-methyl-3-oxopropanoate  (cytosol)
   Genes: CP094468_1_799